Path2Models BMID000000142250: Thiamine metabolism
Organism: Escherichia coli O55:H7 str. RM12579
13 reactions and 11 genes.
The model assigns no subsystems; reactions are grouped by the KEGG pathway of their KEGG reaction, so a group may be only a fragment of its pathway. Arrows are two-way because the pipeline did not curate directions.

reaction | equation | compartment | EC | gene rule | PMID
MNXR48815_i: L-cysteine:[ThiI] sulfurtransferase | L-cysteine zwitterion + [Enzyme]-cysteine ⇌ L-alanine zwitterion + [Enzyme]-S-sulfanylcysteine | intracellular | 2.8.1.7 | ECO55CA74_10195 or ECO55CA74_15140 | -
MNXR17315_i: R07461 | [Enzyme]-S-sulfanylcysteine + C15813 ⇌ C15814 | intracellular | - | ECO55CA74_02600 | -
MNXR2946_i: ATP:4-methyl-5-(2-hydroxyethyl)-thiazole 2-phosphotransferase | H(+) + ADP + 4-methyl-5-(2-phosphonatooxyethyl)thiazole(2-) ⇌ ATP + 5-(2-hydroxyethyl)-4-methylthiazole | intracellular | 2.7.1.50 | ECO55CA74_12690 | -
MNXR55840_i: ATP:4-amino-2-methyl-5-phosphomethylpyrimidine phosphotransferase | 2-Methyl-4-amino-5-hydroxymethylpyrimidine diphosphate + ADP ⇌ ATP + 4-amino-2-methyl-5-phosphonatomethylpyrimidine(2-) | intracellular | 2.7.4.7 | ECO55CA74_12685 | -
MNXR2985_i: ATP:4-amino-5-hydroxymethyl-2-methylpyrimidine 5-phosphotransferase | H(+) + ADP + 4-amino-2-methyl-5-phosphonatomethylpyrimidine(2-) ⇌ ATP + 4-amino-5-hydroxymethyl-2-methylpyrimidine | intracellular | 2.7.1.49 | ECO55CA74_12685 | -
MNXR15334_i: R03472 | 4-amino-5-hydroxymethyl-2-methylpyrimidine ⇌ 5-amino-1-(5-phosphonato-D-ribosyl)imidazol-3-ium | intracellular | - | ECO55CA74_23030 | -
MNXR55960_i: 2-methyl-4-amino-5-hydroxymethylpyrimidine-diphosphate:4-methyl-5-(2-phosphoethyl)-thiazole 2-methyl-4-aminopyridine-5-methenyltransferase | H(+) + 2-Methyl-4-amino-5-hydroxymethylpyrimidine diphosphate + 4-methyl-5-(2-phosphonatooxyethyl)thiazole(2-) ⇌ diphosphate(3-) + thiamine(1+) monophosphate(2-) | intracellular | 2.5.1.3 | ECO55CA74_23025 | -
MNXR17314_i: ATP:[ThiS] adenylyltransferase | diphosphate(3-) + C15813 ⇌ C15810 + ATP | intracellular | 2.7.7.73 | ECO55CA74_23020 | -
MNXR55959_i: ATP:thiamin-phosphate phosphotransferase | ATP + thiamine(1+) monophosphate(2-) ⇌ ADP + Thiamine diphosphate | intracellular | 2.7.4.16 | ECO55CA74_02560 | -
MNXR55934_i: Thiamin diphosphate phosphohydrolase | H2O + Thiamine diphosphate ⇌ H(+) + thiamine(1+) monophosphate(2-) + phosphate | intracellular | 3.6.1.15 | ECO55CA74_02560 | -
MNXR59332_i: ATP:thiamine phosphotransferase | H(+) + thiamine(1+) monophosphate(2-) + ADP ⇌ ATP + Thiamine | intracellular | 2.7.1.89 | ECO55CA74_06665 | -
MNXR59333_i: thiamin monophosphate phosphohydrolase | H2O + thiamine(1+) monophosphate(2-) ⇌ phosphate + Thiamine | intracellular | 3.1.3.- | ECO55CA74_06665 | -
MNXR1819_i: 1-Deoxy-D-xylulose-5-phosphate pyruvate-lyase (carboxylating) | H(+) + pyruvate + D-glyceraldehyde 3-phosphate ⇌ CO(2) + 1-deoxy-D-xylulose 5-phosphate(2-) | intracellular | 2.2.1.7 | ECO55CA74_02585 | -

Genes: ECO55CA74_02560, ECO55CA74_06665, ECO55CA74_02600, ECO55CA74_10195, ECO55CA74_15140, ECO55CA74_23020, ECO55CA74_23030, ECO55CA74_12690, ECO55CA74_12685, ECO55CA74_23025, ECO55CA74_02585